Biosynthesis of secondary metabolites - Pseudomonas viciae (part 2 of 3)
KEGG pathway pvk01110
Organism: Pseudomonas viciae (Prokaryotes > Bacteria > other Gammaproteobacteria > Pseudomonas)
The steps and any description are KEGG's general ones. This genome's genes are matched to them by orthology.

## Lysine biosynthesis, DAP aminotransferase pathway, aspartate => lysine (module M00527, partly present)
(6) LL-2,6-Diaminoheptanedioate <=> meso-2,6-Diaminoheptanedioate (R02735, EC 5.1.1.7). Catalysed by diaminopimelate epimerase: EPZ47_19655, dapF (EPZ47_20165), EPZ47_28775.
(7) meso-2,6-Diaminoheptanedioate <=> L-Lysine. meso-2,6-Diaminoheptanedioate <=> L-Lysine + CO2 (R00451, EC 4.1.1.20). Catalysed by diaminopimelate decarboxylase: lysA (EPZ47_28770).

## Glyoxylate cycle (module M00012, partly present)
(1) Acetyl-CoA + Oxaloacetate <=> Citrate. Citrate + CoA <=> Acetyl-CoA + H2O + Oxaloacetate (R00351, EC 2.3.3.1, 2.3.3.5). Catalysed by citrate synthase: gltA (EPZ47_21005); 2-methylcitrate synthase: EPZ47_20050.
(2) Citrate <=> cis-Aconitate. Citrate <=> cis-Aconitate + H2O (R01325, EC 4.2.1.3). Catalysed by aconitate hydratase: acnA (EPZ47_09425); aconitate hydratase 2 / 2-methylisocitrate dehydratase: acnB (EPZ47_12500).
(3) cis-Aconitate <=> Isocitrate. Isocitrate <=> cis-Aconitate + H2O (R01900, EC 4.2.1.3). Catalysed by aconitate hydratase: acnA; aconitate hydratase 2 / 2-methylisocitrate dehydratase: acnB.
(4) Isocitrate <=> Glyoxylate. Isocitrate <=> Succinate + Glyoxylate (R00479, EC 4.1.3.1). Catalysed by isocitrate/methylisocitrate lyase: aceA (EPZ47_18210).
(5) Acetyl-CoA + Glyoxylate <=> (S)-Malate. (S)-Malate + CoA <=> Acetyl-CoA + H2O + Glyoxylate (R00472, EC 2.3.3.9). Catalysed by malate synthase: EPZ47_27350.
(6) (S)-Malate <=> Oxaloacetate. Reaction R00342. No gene is listed for this step.

## Trehalose biosynthesis, D-glucose-1P => trehalose (module M00565, partly present)
(1) D-Glucose 1-phosphate <=> ADP-glucose. Reaction R00948. No gene is listed for this step.
(2) ADP-glucose <=> Amylose. ADP-glucose + Amylose <=> ADP + Amylose (R02421, EC 2.4.1.21). Catalysed by starch synthase: glgA (EPZ47_13345).
(3) Amylose <=> Starch (R02110, EC 2.4.1.18). Catalysed by 1,4-alpha-glucan branching enzyme: glgB (EPZ47_10325).
(4) Starch <=> Maltodextrin. Starch + n H2O <=> (n+1) Maltodextrin (R11261, EC 3.2.1.68). Catalysed by isoamylase: glgX (EPZ47_13320).
(5) Maltodextrin <=> 1-alpha-D-[(1->4)-alpha-D-Glucosyl](n-1)-alpha-D-glucopyranoside (R01824, EC 5.4.99.15). Catalysed by (1->4)-alpha-D-glucan 1-alpha-D-glucosylmutase: EPZ47_13330.
(6) 1-alpha-D-[(1->4)-alpha-D-Glucosyl](n-1)-alpha-D-glucopyranoside <=> alpha,alpha-Trehalose. 1-alpha-D-[(1->4)-alpha-D-Glucosyl](n-1)-alpha-D-glucopyranoside + H2O <=> alpha,alpha-Trehalose + Maltodextrin (R11256, EC 3.2.1.141). Catalysed by maltooligosyltrehalose trehalohydrolase: treZ (EPZ47_13340).

## Ornithine-ammonia cycle (module M00978, partly present)
(1) Ammonia <=> L-Glutamine. ATP + L-Glutamate + Ammonia <=> ADP + Orthophosphate + L-Glutamine (R00253, EC 6.3.1.2). Catalysed by glutamine synthetase: glnA (EPZ47_01685), EPZ47_07400, EPZ47_10085, glnT (EPZ47_11990), EPZ47_22760, EPZ47_28330, EPZ47_28340.
(2) L-Glutamine <=> Carbamoyl phosphate. 2 ATP + L-Glutamine + HCO3- + H2O <=> 2 ADP + Orthophosphate + L-Glutamate + Carbamoyl phosphate (R00575, EC 6.3.5.5). Catalysed by carbamoyl-phosphate synthase large subunit: EPZ47_04040; carbamoyl-phosphate synthase small subunit: EPZ47_04035.
(3) Carbamoyl phosphate <=> L-Citrulline. Carbamoyl phosphate + L-Ornithine <=> Orthophosphate + L-Citrulline (R01398, EC 2.1.3.3). Catalysed by ornithine carbamoyltransferase: EPZ47_06540, argF (EPZ47_23260).
(4) L-Citrulline <=> N-(L-Arginino)succinate. ATP + L-Citrulline + L-Aspartate <=> AMP + Diphosphate + N-(L-Arginino)succinate (R01954, EC 6.3.4.5). Catalysed by argininosuccinate synthase: EPZ47_23210.
(5) N-(L-Arginino)succinate <=> L-Arginine. N-(L-Arginino)succinate <=> Fumarate + L-Arginine (R01086, EC 4.3.2.1). Catalysed by argininosuccinate lyase: argH (EPZ47_28725).
(6) L-Arginine <=> CO2 + Ammonia. Reaction R13308. No gene is listed for this step.

## C10-C20 isoprenoid biosynthesis, bacteria (module M00364, partly present)
(1) Dimethylallyl diphosphate + Isopentenyl diphosphate <=> Geranyl diphosphate. Dimethylallyl diphosphate + Isopentenyl diphosphate <=> Diphosphate + Geranyl diphosphate (R01658, EC 2.5.1.1). Catalysed by geranylgeranyl diphosphate synthase, type II: EPZ47_26420.
(2) Geranyl diphosphate + Isopentenyl diphosphate <=> trans,trans-Farnesyl diphosphate. Geranyl diphosphate + Isopentenyl diphosphate <=> Diphosphate + trans,trans-Farnesyl diphosphate (R02003, EC 2.5.1.10). Catalysed by geranylgeranyl diphosphate synthase, type II: EPZ47_26420.
(3) trans,trans-Farnesyl diphosphate + Isopentenyl diphosphate <=> Geranylgeranyl diphosphate. trans,trans-Farnesyl diphosphate + Isopentenyl diphosphate <=> Diphosphate + Geranylgeranyl diphosphate (R02061, EC 2.5.1.29). Catalysed by geranylgeranyl diphosphate synthase, type II: EPZ47_26420.

## Further reactions
- 3-Oxo-OPC8-CoA <=> OPC6-CoA. OPC6-CoA + Acetyl-CoA <=> CoA + 3-Oxo-OPC8-CoA (R07891, EC 2.3.1.16). Catalysed by acetyl-CoA acyltransferase: EPZ47_08295, fadA (EPZ47_09485).
- 3-Oxo-OPC6-CoA <=> OPC4-CoA. OPC4-CoA + Acetyl-CoA <=> CoA + 3-Oxo-OPC6-CoA (R07895, EC 2.3.1.16). Catalysed by acetyl-CoA acyltransferase: EPZ47_08295, fadA.
- 3-Oxo-OPC4-CoA <=> (+)-7-Isojasmonic acid CoA. (+)-7-Isojasmonic acid CoA + Acetyl-CoA <=> CoA + 3-Oxo-OPC4-CoA (R07899, EC 2.3.1.16). Catalysed by acetyl-CoA acyltransferase: EPZ47_08295, fadA.
- Acetyl-CoA <=> Acetoacetyl-CoA. 2 Acetyl-CoA <=> CoA + Acetoacetyl-CoA (R00238, EC 2.3.1.16, 2.3.1.9). Catalysed by acetyl-CoA C-acetyltransferase: EPZ47_03295, EPZ47_10345, EPZ47_14485, EPZ47_20265; acetyl-CoA acyltransferase: EPZ47_08295, fadA.
- trans-Anhydromevalonate 5-phosphate <=> Isopentenyl phosphate. trans-Anhydromevalonate 5-phosphate <=> Isopentenyl phosphate + CO2 (R12895, EC 4.1.1.126). Catalysed by flavin prenyltransferase: EPZ47_26185.
- 1,4-Dihydroxy-2-naphthoyl-CoA <=> 1,4-Dihydroxy-2-naphthoate. 1,4-Dihydroxy-2-naphthoyl-CoA + H2O <=> 1,4-Dihydroxy-2-naphthoate + CoA (R07262, EC 3.1.2.28). Catalysed by 1,4-dihydroxy-2-naphthoyl-CoA hydrolase: EPZ47_20865.
- 2-Phosphoglycolate <=> Glycolate. 2-Phosphoglycolate + H2O <=> Glycolate + Orthophosphate (R01334, EC 3.1.3.18). Catalysed by phosphoglycolate phosphatase: EPZ47_20535, EPZ47_27015, EPZ47_29330.
- Glycolate + Oxygen <=> Glyoxylate + Hydrogen peroxide (R00475, EC 1.1.3.15). Catalysed by glycolate dehydrogenase FAD-linked subunit: glcD (EPZ47_17160); glycolate dehydrogenase FAD-binding subunit: glcE (EPZ47_17165); glycolate dehydrogenase iron-sulfur subunit: EPZ47_17170.
- Hydrogen peroxide <=> Oxygen. 2 Hydrogen peroxide <=> Oxygen + 2 H2O (R00009, EC 1.11.1.6). Catalysed by catalase: EPZ47_00135, EPZ47_09990, EPZ47_25675, EPZ47_26640.
- Glyoxylate + L-Glutamate <=> 2-Oxoglutarate + Glycine. Glycine + 2-Oxoglutarate <=> Glyoxylate + L-Glutamate (R00372, EC 2.6.1.-). Catalysed by 2-aminoadipate transaminase: EPZ47_21460.
- Glycine <=> L-Serine. 5,10-Methylenetetrahydrofolate + Glycine + H2O <=> Tetrahydrofolate + L-Serine (R00945, EC 2.1.2.1). Catalysed by glycine hydroxymethyltransferase: EPZ47_25620, EPZ47_27485.
- Hydroxypyruvate <=> D-Glycerate. D-Glycerate + NAD+ <=> Hydroxypyruvate + NADH + H+ (R01388, EC 1.1.1.29, 1.1.1.81). Catalysed by glycerate dehydrogenase: EPZ47_24675; glyoxylate/hydroxypyruvate/2-ketogluconate reductase: EPZ47_04840; glyoxylate/hydroxypyruvate reductase: EPZ47_17800.
- Hydroxypyruvate <=> D-Glycerate. D-Glycerate + NADP+ <=> Hydroxypyruvate + NADPH + H+ (R01392, EC 1.1.1.79, 1.1.1.81). Catalysed by glyoxylate/hydroxypyruvate/2-ketogluconate reductase: EPZ47_04840; glyoxylate/hydroxypyruvate reductase: EPZ47_17800.
- Glycine <=> Ammonia. Glycine + Tetrahydrofolate + NAD+ <=> 5,10-Methylenetetrahydrofolate + Ammonia + CO2 + NADH + H+ (R01221, EC 1.4.1.27). Catalysed by glycine cleavage system P protein (glycine dehydrogenase): gcvP (EPZ47_23365); dihydrolipoyl dehydrogenase: lpdA (EPZ47_12080), lpdA (EPZ47_20970), lpdA (EPZ47_29735); glycine cleavage system T protein (aminomethyltransferase): EPZ47_12025, EPZ47_12040, gcvT (EPZ47_23375), gcvT (EPZ47_28460); glycine cleavage system H protein: gcvH (EPZ47_23360), gcvH (EPZ47_28455).
- (S)-3-Acetyloctanal <=> 2-Methyl-3-n-amyl-dihydropyrrole. (S)-3-Acetyloctanal + Amino acid <=> 2-Methyl-3-n-amyl-dihydropyrrole + 2-Oxo acid (R11672, EC 2.6.1.-). Catalysed by 3-acetyloctanal aminotransferase: EPZ47_16055.
- Demethylmenaquinol <=> Menaquinol. Demethylmenaquinol + S-Adenosyl-L-methionine <=> Menaquinol + S-Adenosyl-L-homocysteine (R09736, EC 2.1.1.163). Catalysed by demethylmenaquinone methyltransferase / 2-methoxy-6-polyprenyl-1,4-benzoquinol methylase: ubiE.
- D-Fructose 6-phosphate <=> D-Mannose 6-phosphate. D-Mannose 6-phosphate <=> D-Fructose 6-phosphate (R00772, EC 5.3.1.8). Catalysed by mannose-1-phosphate guanylyltransferase / mannose-6-phosphate isomerase: EPZ47_24390.
- D-Mannose 6-phosphate <=> D-Mannose 1-phosphate (R01818, EC 5.4.2.8). Catalysed by phosphomannomutase / phosphoglucomutase: EPZ47_28980.
- D-Mannose 1-phosphate <=> GDP-mannose. GTP + D-Mannose 1-phosphate <=> Diphosphate + GDP-mannose (R00885, EC 2.7.7.13). Catalysed by mannose-1-phosphate guanylyltransferase / mannose-6-phosphate isomerase: EPZ47_24390.
- L-Galactose <=> L-Galactono-1,4-lactone. L-Galactose + NAD+ <=> L-Galactono-1,4-lactone + NADH + H+ (R07675, EC 1.1.1.122). Catalysed by D-threo-aldose 1-dehydrogenase: EPZ47_15430.
- Anthraniloyl-CoA <=> 2-Methylquinolin-4-ol. Anthraniloyl-CoA + 2 Malonyl-CoA <=> 2-Methylquinolin-4-ol + 3 CO2 + 3 CoA (R12049, EC 2.3.1.-). Catalysed by acyl carrier protein: EPZ47_02270, EPZ47_02275, EPZ47_20495.
- Indoleglycerol phosphate <=> Indole. Indoleglycerol phosphate <=> Indole + D-Glyceraldehyde 3-phosphate (R02340, EC 4.2.1.20). Catalysed by tryptophan synthase alpha chain: EPZ47_17320, EPZ47_29270; tryptophan synthase beta chain: trpB.
- L-Methionine <=> S-Adenosyl-L-methionine. Orthophosphate + Diphosphate + S-Adenosyl-L-methionine <=> ATP + L-Methionine + H2O (R00177, EC 2.5.1.6). Catalysed by S-adenosylmethionine synthetase: EPZ47_27785.
- L-4-Hydroxyphenylglycine + L-Arginine + L-Serine <=> Nocardicin G. 5 ATP + 3 L-4-Hydroxyphenylglycine + L-Arginine + L-Serine + H2O <=> 5 AMP + 5 Diphosphate + Nocardicin G + L-4-Hydroxyphenylglycyl-L-arginine (R10880). Catalysed by MbtH protein: EPZ47_09080, EPZ47_17670.
- N6-Hydroxy-L-lysine <=> N6-Acetyl-N6-hydroxy-L-lysine. Acetyl-CoA + N6-Hydroxy-L-lysine <=> CoA + N6-Acetyl-N6-hydroxy-L-lysine (R03168, EC 2.3.1.102). Catalysed by acetyl CoA:N6-hydroxylysine acetyl transferase: EPZ47_09025.
- Siroheme <=> 12,18-Didecarboxysiroheme. Siroheme <=> 12,18-Didecarboxysiroheme + 2 CO2 (R12000, EC 4.1.1.111). Catalysed by siroheme decarboxylase: EPZ47_12925, EPZ47_12930, EPZ47_12935, EPZ47_12940.
- L-Arogenate <=> L-Phenylalanine. L-Arogenate <=> L-Phenylalanine + H2O + CO2 (R00691, EC 4.2.1.51, 4.2.1.91). Catalysed by cyclohexadienyl dehydratase: EPZ47_13835; chorismate mutase / prephenate dehydratase: pheA.
- 3-Dehydroshikimate <=> 3,4-Dihydroxybenzoate. 3-Dehydroshikimate <=> 3,4-Dihydroxybenzoate + H2O (R01627, EC 4.2.1.118). Catalysed by 3-dehydroshikimate dehydratase: EPZ47_25775.
- L-Glutamate + L-Cysteine => gamma-L-Glutamyl-L-cysteine. ATP + L-Glutamate + L-Cysteine <=> ADP + Orthophosphate + gamma-L-Glutamyl-L-cysteine (R00894, EC 6.3.2.2). Catalysed by glutamate---cysteine ligase: EPZ47_01270.
- trans,trans-Farnesyl diphosphate <=> di-trans,poly-cis-Undecaprenyl diphosphate. trans,trans-Farnesyl diphosphate + 8 Isopentenyl diphosphate <=> di-trans,poly-cis-Undecaprenyl diphosphate + 8 Diphosphate (R06447, EC 2.5.1.31). Catalysed by undecaprenyl diphosphate synthase: uppS (EPZ47_05780).
- trans,trans-Farnesyl diphosphate <=> all-trans-Octaprenyl diphosphate. trans,trans-Farnesyl diphosphate + 5 Isopentenyl diphosphate <=> all-trans-Octaprenyl diphosphate + 5 Diphosphate (R09248, EC 2.5.1.90). Catalysed by octaprenyl-diphosphate synthase: EPZ47_25530.
- Acyl-carrier protein + Malonyl-CoA <=> Malonyl-[acyl-carrier protein]. Malonyl-CoA + Acyl-carrier protein <=> CoA + Malonyl-[acyl-carrier protein] (R01626, EC 2.3.1.39). Catalysed by [acyl-carrier-protein] S-malonyltransferase: fabD (EPZ47_20505).
- Acetyl-CoA <=> Malonyl-CoA. ATP + Acetyl-CoA + HCO3- <=> ADP + Orthophosphate + Malonyl-CoA (R00742, EC 6.4.1.2). Catalysed by acetyl-CoA carboxylase, biotin carboxylase subunit: accC (EPZ47_03200); acetyl-CoA carboxylase carboxyl transferase subunit alpha: EPZ47_05840; acetyl-CoA carboxylase carboxyl transferase subunit beta: EPZ47_19445; acetyl-CoA carboxylase biotin carboxyl carrier protein: EPZ47_03205; acetyl-CoA/propionyl-CoA/long-chain acyl-CoA carboxylase, biotin carboxylase, biotin carboxyl carrier protein: EPZ47_25845.
- Acetaldehyde <=> Acetate. Acetaldehyde + NAD+ + H2O <=> Acetate + NADH + H+ (R00710, EC 1.2.1.3). Catalysed by aldehyde dehydrogenase (NAD+): EPZ47_11505, EPZ47_17895, EPZ47_18565.
- Acetate <=> Acetyl-CoA. ATP + Acetate + CoA <=> AMP + Diphosphate + Acetyl-CoA (R00235, EC 6.2.1.1). Catalysed by acetyl-CoA synthetase: EPZ47_14475, acs (EPZ47_22895), acs (EPZ47_25265).
- Propanoyl-CoA + Acetyl-CoA <=> 2-Methylacetoacetyl-CoA. Propanoyl-CoA + Acetyl-CoA <=> CoA + 2-Methylacetoacetyl-CoA (R00927, EC 2.3.1.16). Catalysed by acetyl-CoA acyltransferase: EPZ47_08295, fadA.
- cis-beta-D-Glucosyl-2-hydroxycinnamate <=> cis-2-Hydroxycinnamate. cis-beta-D-Glucosyl-2-hydroxycinnamate + H2O <=> cis-2-Hydroxycinnamate + D-Glucose (R04998, EC 3.2.1.21). Catalysed by beta-glucosidase: bglX (EPZ47_07040).
- Acetaldehyde <=> Acetate. Acetaldehyde + NADP+ + H2O <=> Acetate + NADPH + H+ (R00711, EC 1.2.1.-). Catalysed by aldehyde dehydrogenase: EPZ47_14175, EPZ47_26200.
- Malonyl-CoA <=> Dodecanoyl-[acyl-carrier protein]. Malonyl-CoA + Acetyl-CoA <=> Dodecanoyl-[acyl-carrier protein] (R11671). Catalysed by 3-oxoacyl-[acyl-carrier protein] reductase: EPZ47_01225, fabG (EPZ47_02195), EPZ47_03290, EPZ47_11065, EPZ47_11070, EPZ47_13695, EPZ47_15015, EPZ47_20115, fabG (EPZ47_20500), EPZ47_23150; enoyl-[acyl-carrier protein] reductase I: EPZ47_12555; [acyl-carrier-protein] S-malonyltransferase: fabD.
- 4-Hydroxybenzoyl-CoA <=> 4-Hydroxybenzoate. 4-Hydroxybenzoyl-CoA + H2O <=> 4-Hydroxybenzoate + CoA (R01301, EC 3.1.2.23). Catalysed by 4-hydroxybenzoyl-CoA thioesterase: ybgC (EPZ47_23505).
- L-Aspartate <=> Oxaloacetate. L-Aspartate + 2-Oxoglutarate <=> Oxaloacetate + L-Glutamate (R00355, EC 2.6.1.1). Catalysed by aspartate aminotransferase: EPZ47_07900.
- Oxaloacetate <=> Phosphoenolpyruvate. ATP + Oxaloacetate <=> ADP + Phosphoenolpyruvate + CO2 (R00341, EC 4.1.1.49). Catalysed by phosphoenolpyruvate carboxykinase (ATP): EPZ47_01320.
- Pyruvate <=> Phosphoenolpyruvate. ATP + Pyruvate + H2O <=> AMP + Phosphoenolpyruvate + Orthophosphate (R00199, EC 2.7.9.2). Catalysed by pyruvate, water dikinase: EPZ47_09105.
- Pyruvate <=> Phosphoenolpyruvate. ATP + Pyruvate <=> ADP + Phosphoenolpyruvate (R00200, EC 2.7.1.40). Catalysed by pyruvate kinase: pyk (EPZ47_23700).
- Pyruvate <=> Acetyl-CoA. Pyruvate + CoA + NAD+ <=> Acetyl-CoA + CO2 + NADH + H+ (R00209, EC 1.2.1.104). Catalysed by pyruvate dehydrogenase E1 component: aceE (EPZ47_02400); dihydrolipoyl dehydrogenase: lpdA; pyruvate dehydrogenase E2 component (dihydrolipoyllysine-residue acetyltransferase): aceF (EPZ47_02395), EPZ47_13930.
- 4-Coumarate <=> 4-Hydroxystyrene. 4-Coumarate <=> 4-Hydroxystyrene + CO2 (R02952, EC 4.1.1.102). Catalysed by flavin prenyltransferase: EPZ47_26185.
- Feruloyl-CoA <=> 4-Hydroxy-3-methoxyphenyl-beta-hydroxypropanoyl-CoA. Feruloyl-CoA + H2O <=> 4-Hydroxy-3-methoxyphenyl-beta-hydroxypropanoyl-CoA (R05772, EC 4.1.2.61). Catalysed by feruloyl-CoA hydratase/lyase: EPZ47_14265.
- 4-Hydroxy-3-methoxyphenyl-beta-hydroxypropanoyl-CoA <=> 4-Hydroxy-3-methoxy-benzaldehyde. 4-Hydroxy-3-methoxyphenyl-beta-hydroxypropanoyl-CoA <=> 4-Hydroxy-3-methoxy-benzaldehyde + Acetyl-CoA (R05773, EC 4.1.2.61). Catalysed by feruloyl-CoA hydratase/lyase: EPZ47_14265.
- Sinapyl alcohol <=> Syringyl lignin (R03919, EC 1.11.1.21). Catalysed by catalase-peroxidase: katG (EPZ47_03665).
- Dopamine <=> 3,4-Dihydroxyphenylacetaldehyde. Dopamine + H2O + Oxygen <=> 3,4-Dihydroxyphenylacetaldehyde + Ammonia + Hydrogen peroxide (R04300, EC 1.4.3.4). Catalysed by monoamine oxidase: EPZ47_27875.
- 4-Hydroxyphenylglyoxylate <=> L-4-Hydroxyphenylglycine. 4-Hydroxyphenylglyoxylate + L-Tyrosine <=> L-4-Hydroxyphenylglycine + 3-(4-Hydroxyphenyl)pyruvate (R06626, EC 2.6.1.103). Catalysed by (S)-3,5-dihydroxyphenylglycine transaminase: EPZ47_20770.
- L-Tyrosine <=> 3-(4-Hydroxyphenyl)pyruvate. L-Tyrosine + 2-Oxoglutarate <=> 3-(4-Hydroxyphenyl)pyruvate + L-Glutamate (R00734, EC 2.6.1.1, 2.6.1.57, 2.6.1.9). Catalysed by aspartate aminotransferase: EPZ47_07900; histidinol-phosphate aminotransferase: EPZ47_04575, EPZ47_08395; aromatic-amino-acid transaminase: EPZ47_19560.
- Coniferyl alcohol <=> Guaiacyl lignin (R02596, EC 1.11.1.21). Catalysed by catalase-peroxidase: katG.
- 4-Coumaryl alcohol <=> p-Hydroxyphenyl lignin (R04007, EC 1.11.1.21). Catalysed by catalase-peroxidase: katG.
- Dimethylallyl diphosphate <=> tRNA containing 6-isopentenyladenosine. Dimethylallyl diphosphate + tRNA adenine <=> Diphosphate + tRNA containing 6-isopentenyladenosine (R01122, EC 2.5.1.75). Catalysed by tRNA dimethylallyltransferase: miaA (EPZ47_02700).
- Dimethylallyl diphosphate <=> 1-Hydroxy-2-methyl-2-butenyl 4-diphosphate. Dimethylallyl diphosphate + 2 Oxidized ferredoxin + H2O <=> 1-Hydroxy-2-methyl-2-butenyl 4-diphosphate + 2 Reduced ferredoxin + 2 H+ (R08210, EC 1.17.7.4). Catalysed by 4-hydroxy-3-methylbut-2-en-1-yl diphosphate reductase: EPZ47_25465.
- Menaquinone <=> Menaquinol. Menaquinone + H+ + NADH <=> Menaquinol + NAD+ (R02964, EC 1.6.5.2). Catalysed by NAD(P)H dehydrogenase (quinone): EPZ47_11550, EPZ47_14330; NAD(P)H dehydrogenase (quinone): EPZ47_22605.
- 2,3-Dihydroxybenzoate <=> Enterochelin. 6 ATP + 3 2,3-Dihydroxybenzoate + 3 L-Serine <=> Enterochelin + 6 AMP + 6 Diphosphate (R07644, EC 6.3.2.14). Catalysed by enterobactin synthetase component D / holo-[acyl-carrier protein] synthase: EPZ47_22670.
- Isochorismate <=> Salicylate. Isochorismate <=> Salicylate + Pyruvate (R06602, EC 4.2.99.21). Catalysed by isochorismate pyruvate lyase: EPZ47_16575.
- Phylloquinol <=> Phylloquinone. Phylloquinone + NADH + H+ <=> Phylloquinol + NAD+ (R03816, EC 1.6.5.2). Catalysed by NAD(P)H dehydrogenase (quinone): EPZ47_11550, EPZ47_14330; NAD(P)H dehydrogenase (quinone): EPZ47_22605.
- Diacetyl <=> (S)-Acetoin. Diacetyl + NADH + H+ <=> (S)-Acetoin + NAD+ (R09078, EC 1.1.1.304). Catalysed by meso-butanediol dehydrogenase / (S,S)-butanediol dehydrogenase / diacetyl reductase: EPZ47_13700.
- L-Valine <=> 3-Methyl-2-oxobutanoic acid. L-Valine + Pyruvate <=> 3-Methyl-2-oxobutanoic acid + L-Alanine (R01215, EC 2.6.1.66). Catalysed by alanine-synthesizing transaminase: EPZ47_08835.
- L-Valine <=> 3-Methyl-2-oxobutanoic acid. L-Valine + H2O + NAD+ <=> 3-Methyl-2-oxobutanoic acid + Ammonia + NADH + H+ (R01434, EC 1.4.1.9). Catalysed by leucine dehydrogenase: EPZ47_04795.
- L-Isoleucine <=> (S)-3-Methyl-2-oxopentanoic acid. L-Isoleucine + NAD+ + H2O <=> (S)-3-Methyl-2-oxopentanoic acid + Ammonia + NADH + H+ (R02196, EC 1.4.1.9). Catalysed by leucine dehydrogenase: EPZ47_04795.
- 2-Oxoglutarate <=> Succinyl-CoA. 2-Oxoglutarate + CoA + NAD+ <=> Succinyl-CoA + CO2 + NADH + H+ (R08549, EC 1.2.1.105). Catalysed by 2-oxoglutarate dehydrogenase E1 component: EPZ47_20980; dihydrolipoyl dehydrogenase: lpdA; 2-oxoglutarate dehydrogenase E2 component (dihydrolipoamide succinyltransferase): odhB (EPZ47_20975).
- L-Glutamate <=> 2-Oxoglutarate. 2 L-Glutamate + NADP+ <=> L-Glutamine + 2-Oxoglutarate + NADPH + H+ (R00114, EC 1.4.1.13). Catalysed by glutamate synthase (NADPH) large chain: EPZ47_02080; glutamate synthase (NADPH) small chain: EPZ47_02085.
- L-Glutamate <=> L-Glutamyl 5-phosphate. ATP + L-Glutamate <=> ADP + L-Glutamyl 5-phosphate (R00239, EC 2.7.2.11). Catalysed by glutamate 5-kinase: EPZ47_25510.
- L-Glutamate <=> N-Acetyl-L-glutamate. Acetyl-CoA + L-Glutamate <=> CoA + N-Acetyl-L-glutamate (R00259, EC 2.3.1.1). Catalysed by glutamate N-acetyltransferase / amino-acid N-acetyltransferase: argJ (EPZ47_00025), argJ (EPZ47_23605); amino-acid N-acetyltransferase: argA (EPZ47_28410).
- N-Acetyl-L-glutamate <=> N-Acetyl-L-glutamate 5-phosphate. ATP + N-Acetyl-L-glutamate <=> ADP + N-Acetyl-L-glutamate 5-phosphate (R02649, EC 2.7.2.8). Catalysed by acetylglutamate kinase: argB (EPZ47_28985).
- L-Glutamate + L-Aspartate 4-semialdehyde <=> 2-Oxoglutarate + L-2,4-Diaminobutanoate (R06977, EC 2.6.1.76). Catalysed by diaminobutyrate-2-oxoglutarate transaminase: EPZ47_09075, EPZ47_16255, EPZ47_17665.
- Uroporphyrinogen I <=> Coproporphyrinogen I. Uroporphyrinogen I <=> Coproporphyrinogen I + 4 CO2 (R04972, EC 4.1.1.37). Catalysed by uroporphyrinogen decarboxylase: EPZ47_02095.
- Protoporphyrin <=> Magnesium protoporphyrin. ATP + Protoporphyrin + Magnesium cation + H2O <=> ADP + Orthophosphate + Magnesium protoporphyrin + 2 H+ (R03877, EC 6.6.1.1). Catalysed by magnesium chelatase subunit I: EPZ47_10595.
- Heme <=> Heme O. Heme + H2O + trans,trans-Farnesyl diphosphate <=> Heme O + Diphosphate (R07411, EC 2.5.1.141). Catalysed by heme o synthase: EPZ47_00445, EPZ47_04900.
- Heme O <=> Heme A. Heme O + H2O + 2 Acceptor <=> Heme A + 2 Reduced acceptor (R07412, EC 1.17.99.9). Catalysed by heme a synthase: EPZ47_00450.
- Heme <=> Biliverdin-IX-delta. Heme + 3 Reduced acceptor + 3 Oxygen <=> Biliverdin-IX-delta + CO + Fe2+ + 3 Acceptor + 3 H2O (R11816, EC 1.14.99.58). Catalysed by heme oxygenase (biliverdin-IX-beta and delta-forming): EPZ47_06570; heme oxygenase (biliverdin-IX-beta and delta-forming): EPZ47_23145.
- 3-Phospho-D-glycerate <=> 3-Phospho-D-glyceroyl phosphate. ATP + 3-Phospho-D-glycerate <=> ADP + 3-Phospho-D-glyceroyl phosphate (R01512, EC 2.7.2.3). Catalysed by phosphoglycerate kinase: EPZ47_27760.
- 3-Phospho-D-glycerate <=> 3-Phosphonooxypyruvate. 3-Phospho-D-glycerate + NAD+ <=> 3-Phosphonooxypyruvate + NADH + H+ (R01513, EC 1.1.1.95). Catalysed by D-3-phosphoglycerate dehydrogenase / 2-oxoglutarate reductase: EPZ47_01145.
- Glycine <=> Hydrogen cyanide. Glycine + 2 Acceptor <=> Hydrogen cyanide + CO2 + 2 Reduced acceptor (R05704, EC 1.4.99.5). Catalysed by hydrogen cyanide synthase HcnA: hcnA (EPZ47_12195); hydrogen cyanide synthase HcnB: hcnB (EPZ47_12200); hydrogen cyanide synthase HcnC: hcnC (EPZ47_12205).
- L-Serine <=> Pyruvate. L-Serine <=> Pyruvate + Ammonia (R00220, EC 4.3.1.17, 4.3.1.19). Catalysed by L-serine dehydratase: EPZ47_23370, EPZ47_27625; threonine dehydratase: ilvA (EPZ47_01105), ilvA (EPZ47_13595), EPZ47_17100.
- L-Serine <=> O-Phospho-L-serine. O-Phospho-L-serine + H2O <=> L-Serine + Orthophosphate (R00582, EC 3.1.3.3). Catalysed by phosphoserine phosphatase: serB (EPZ47_02625); phosphoserine / homoserine phosphotransferase: thrH.
- O-Phospho-L-serine <=> 3-Phosphonooxypyruvate. O-Phospho-L-serine + 2-Oxoglutarate <=> 3-Phosphonooxypyruvate + L-Glutamate (R04173, EC 2.6.1.52). Catalysed by phosphoserine aminotransferase: serC (EPZ47_08385).
- L-Cystathionine <=> L-Homocysteine. L-Cystathionine + H2O <=> L-Homocysteine + Ammonia + Pyruvate (R01286, EC 4.4.1.13). Catalysed by cysteine-S-conjugate beta-lyase: EPZ47_15090.
- L-Homocysteine <=> L-Methionine. 5-Methyltetrahydrofolate + L-Homocysteine <=> Tetrahydrofolate + L-Methionine (R00946, EC 2.1.1.13). Catalysed by 5-methyltetrahydrofolate--homocysteine methyltransferase: EPZ47_10545.
- 2-(2'-Methylthio)ethylmalic acid <=> 3-(2'-Methylthio)ethylmalic acid (R08620, EC 4.2.1.170). Catalysed by 3-isopropylmalate/(R)-2-methylmalate dehydratase large subunit: leuC.
- 2-Oxo-5-methylthiopentanoic acid <=> Homomethionine. 2-Oxo-5-methylthiopentanoic acid + L-Amino acid <=> Homomethionine + 2-Oxo acid (R08622, EC 2.6.1.-). Catalysed by branched-chain amino acid aminotransferase: EPZ47_12075.
- L-Homocysteine <=> L-Methionine. 5-Methyltetrahydropteroyltri-L-glutamate + L-Homocysteine <=> Tetrahydropteroyltri-L-glutamate + L-Methionine (R04405, EC 2.1.1.14). Catalysed by 5-methyltetrahydropteroyltriglutamate--homocysteine methyltransferase: EPZ47_23920.
- D-Glycerate <=> 2-Phospho-D-glycerate. D-Glycerate + ATP <=> 2-Phospho-D-glycerate + ADP (R08572, EC 2.7.1.165). Catalysed by glycerate 2-kinase: EPZ47_11870; glycerate 2-kinase: EPZ47_21065.
- 2-Phospho-D-glycerate <=> Phosphoenolpyruvate. 2-Phospho-D-glycerate <=> Phosphoenolpyruvate + H2O (R00658, EC 4.2.1.11). Catalysed by enolase 1/2/3: EPZ47_05860.
- 2-Phospho-D-glycerate <=> 3-Phospho-D-glycerate (R01518, EC 5.4.2.12). Catalysed by 2,3-bisphosphoglycerate-independent phosphoglycerate mutase: EPZ47_01630.
- Ammonia <=> Carbamoyl phosphate. ATP + Ammonia + HCO3- <=> ADP + Carbamoyl phosphate + H2O (R00150, EC 2.7.2.2). Catalysed by carbamate kinase: arcC (EPZ47_06535).
- Ammonia <=> L-Glutamine. L-Glutamine + H2O <=> L-Glutamate + Ammonia (R00256, EC 3.5.1.2, 6.3.5.5). Catalysed by glutaminase: EPZ47_10400; carbamoyl-phosphate synthase large subunit: EPZ47_04040; carbamoyl-phosphate synthase small subunit: EPZ47_04035.
- L-Proline <=> (S)-1-Pyrroline-5-carboxylate. L-Proline + NAD+ <=> (S)-1-Pyrroline-5-carboxylate + NADH + H+ (R01248, EC 1.5.1.2). Catalysed by pyrroline-5-carboxylate reductase: EPZ47_18490, EPZ47_28040.
- L-Proline <=> (S)-1-Pyrroline-5-carboxylate. L-Proline + NADP+ <=> (S)-1-Pyrroline-5-carboxylate + NADPH + H+ (R01251, EC 1.5.1.2). Catalysed by pyrroline-5-carboxylate reductase: EPZ47_18490, EPZ47_28040.
- L-Proline <=> (S)-1-Pyrroline-5-carboxylate. L-Proline + Quinone <=> (S)-1-Pyrroline-5-carboxylate + Hydroquinone (R01253, EC 1.5.5.2). Catalysed by proline dehydrogenase: EPZ47_03530; RHH-type transcriptional regulator, proline utilization regulon repressor / proline dehydrogenase / delta 1-pyrroline-5-carboxylate dehydrogenase: EPZ47_02350.
- ATP + Glycerol <=> ADP + sn-Glycerol 3-phosphate (R00847, EC 2.7.1.30). Catalysed by glycerol kinase: glpK (EPZ47_23285).
- Links D-Glyceraldehyde and D-Glycerate. D-Glyceraldehyde + NAD+ + H2O <=> D-Glycerate + NADH + H+ (R01752, EC 1.2.1.3). Catalysed by aldehyde dehydrogenase (NAD+): EPZ47_11505, EPZ47_17895, EPZ47_18565.
- Links Triacylglycerol and 1,2-Diacyl-sn-glycerol. Triacylglycerol + H2O <=> 1,2-Diacyl-sn-glycerol + Fatty acid (R02250, EC 3.1.1.3). Catalysed by triacylglycerol lipase: EPZ47_02965, EPZ47_10735.
- CDP-diacylglycerol <=> Phosphatidylserine. CDP-diacylglycerol + L-Serine <=> CMP + Phosphatidylserine (R01800, EC 2.7.8.8). Catalysed by CDP-diacylglycerol---serine O-phosphatidyltransferase: EPZ47_14445; CDP-diacylglycerol---serine O-phosphatidyltransferase: pssA (EPZ47_25115).
- Phosphatidylserine <=> Phosphatidylethanolamine. Phosphatidylserine <=> Phosphatidylethanolamine + CO2 (R02055, EC 4.1.1.65). Catalysed by phosphatidylserine decarboxylase: psd (EPZ47_02635).
- Phosphatidate <=> CDP-diacylglycerol. CTP + Phosphatidate <=> Diphosphate + CDP-diacylglycerol (R01799, EC 2.7.7.41). Catalysed by phosphatidate cytidylyltransferase: EPZ47_05785, EPZ47_26345.
- Phosphatidate <=> 1-Acyl-sn-glycerol 3-phosphate. Phosphatidate + CoA <=> 1-Acyl-sn-glycerol 3-phosphate + Acyl-CoA (R02241, EC 2.3.1.51). Catalysed by 1-acyl-sn-glycerol-3-phosphate acyltransferase: EPZ47_00040, EPZ47_20245.
- 1,2-Diacyl-sn-glycerol <=> Phosphatidate. ATP + 1,2-Diacyl-sn-glycerol <=> ADP + Phosphatidate (R02240, EC 2.7.1.107). Catalysed by diacylglycerol kinase (ATP): EPZ47_06190.
- ADP <=> ATP. ATP + NDP <=> ADP + Nucleoside triphosphate (R00331, EC 2.7.4.6). Catalysed by nucleoside-diphosphate kinase: EPZ47_05240.
- L-Glutamate 5-semialdehyde <=> L-Glutamyl 5-phosphate. L-Glutamate 5-semialdehyde + Orthophosphate + NADP+ <=> L-Glutamyl 5-phosphate + NADPH + H+ (R03313, EC 1.2.1.41). Catalysed by glutamate-5-semialdehyde dehydrogenase: EPZ47_26130.
- N-Acetyl-L-glutamate 5-semialdehyde <=> N-Acetyl-L-glutamate 5-phosphate. N-Acetyl-L-glutamate 5-semialdehyde + Orthophosphate + NADP+ <=> N-Acetyl-L-glutamate 5-phosphate + NADPH + H+ (R03443, EC 1.2.1.38). Catalysed by N-acetyl-gamma-glutamyl-phosphate reductase: argC (EPZ47_11315), EPZ47_26940.
- L-Ornithine <=> Putrescine. L-Ornithine <=> Putrescine + CO2 (R00670, EC 4.1.1.17). Catalysed by ornithine decarboxylase: EPZ47_04215.
- S-Adenosylmethioninamine + Putrescine <=> Spermidine. S-Adenosylmethioninamine + Putrescine <=> 5'-Methylthioadenosine + Spermidine (R01920, EC 2.5.1.16). Catalysed by spermidine synthase: EPZ47_01860, EPZ47_08225.
- L-Ornithine <=> L-Proline. L-Ornithine <=> L-Proline + Ammonia (R00671, EC 4.3.1.12). Catalysed by ornithine cyclodeaminase: EPZ47_14800.
- sn-Glycerol 3-phosphate <=> Glycerone phosphate. sn-Glycerol 3-phosphate + NAD+ <=> Glycerone phosphate + NADH + H+ (R00842, EC 1.1.1.94). Catalysed by glycerol-3-phosphate dehydrogenase (NAD(P)+): EPZ47_20880.
